Microbial metabolism in diverse environments - Chloroflexus aggregans (part 2 of 2)
KEGG pathway cag01120
Organism: Chloroflexus aggregans (Prokaryotes > Bacteria > Chloroflexota > Chloroflexus)
Genes are placed on KEGG's reference pathway by orthology. The organism may not use every step.

## Further reactions
- 3-Oxo-5,6-dehydrosuberyl-CoA <=> 5-Carboxy-2-pentenoyl-CoA. 3-Oxo-5,6-dehydrosuberyl-CoA + CoA <=> 5-Carboxy-2-pentenoyl-CoA + Acetyl-CoA (R09839, EC 2.3.1.223). Catalysed by 2-(1,2-epoxy-1,2-dihydrophenyl)acetyl-CoA isomerase: Cagg_0371.
- 5-Carboxy-2-pentenoyl-CoA <=> (3S)-3-Hydroxyadipyl-CoA. 5-Carboxy-2-pentenoyl-CoA + H2O <=> (3S)-3-Hydroxyadipyl-CoA (R06942, EC 4.2.1.17). Catalysed by enoyl-CoA hydratase: Cagg_1174.
- 3-Oxoadipyl-CoA <=> Succinyl-CoA. Succinyl-CoA + Acetyl-CoA <=> CoA + 3-Oxoadipyl-CoA (R00829, EC 2.3.1.16). Catalysed by acetyl-CoA acyltransferase: Cagg_0348.
- Acetate <=> Acetyl-CoA. ATP + Acetate + CoA <=> AMP + Diphosphate + Acetyl-CoA (R00235, EC 6.2.1.1). Catalysed by acetyl-CoA synthetase: Cagg_3789.
- Formate + Tetrahydrofolate <=> 10-Formyltetrahydrofolate. Tetrahydrofolate + Formate + ATP <=> ADP + Orthophosphate + 10-Formyltetrahydrofolate (R00943, EC 6.3.4.3). Catalysed by formate--tetrahydrofolate ligase: Cagg_0024.
- 10-Formyltetrahydrofolate <=> 5,10-Methenyltetrahydrofolate. 5,10-Methenyltetrahydrofolate + H2O <=> 10-Formyltetrahydrofolate + H+ (R01655, EC 3.5.4.9). Catalysed by methylenetetrahydrofolate dehydrogenase (NADP+) / methenyltetrahydrofolate cyclohydrolase: Cagg_0060.
- 5,10-Methenyltetrahydrofolate <=> 5,10-Methylenetetrahydrofolate. 5,10-Methylenetetrahydrofolate + NADP+ <=> 5,10-Methenyltetrahydrofolate + NADPH (R01220, EC 1.5.1.5). Catalysed by methylenetetrahydrofolate dehydrogenase (NADP+) / methenyltetrahydrofolate cyclohydrolase: Cagg_0060.
- 5,10-Methylenetetrahydrofolate <=> 5-Methyltetrahydrofolate. 5-Methyltetrahydrofolate + NAD+ <=> 5,10-Methylenetetrahydrofolate + NADH + H+ (R07168, EC 1.5.1.54). Catalysed by methylenetetrahydrofolate reductase (NADH): Cagg_1947.
- Maleamate <=> Maleic acid. Maleic acid + Ammonia <=> Maleamate + H2O (R03540, EC 3.5.1.107). Catalysed by maleamate amidohydrolase: Cagg_3089.
- (2R)-3-Sulfolactate <=> 3-Sulfopyruvate. (2R)-3-Sulfolactate + NAD+ <=> 3-Sulfopyruvate + NADH + H+ (R07136, EC 1.1.1.37). Catalysed by malate dehydrogenase: Cagg_2290.
- L-Aspartate <=> 4-Phospho-L-aspartate. ATP + L-Aspartate <=> ADP + 4-Phospho-L-aspartate (R00480, EC 2.7.2.4). Catalysed by aspartate kinase: Cagg_1820.
- 4-Phospho-L-aspartate <=> L-Aspartate 4-semialdehyde. L-Aspartate 4-semialdehyde + Orthophosphate + NADP+ <=> 4-Phospho-L-aspartate + NADPH + H+ (R02291, EC 1.2.1.11). Catalysed by aspartate-semialdehyde dehydrogenase: Cagg_0148.
- D-Fructose 6-phosphate <=> D-Fructose 1,6-bisphosphate. ATP + D-Fructose 6-phosphate <=> ADP + D-Fructose 1,6-bisphosphate (R00756, EC 2.7.1.11). Catalysed by 6-phosphofructokinase 1: Cagg_2702; ATP-dependent phosphofructokinase / diphosphate-dependent phosphofructokinase: Cagg_3643.
- Sulfate <=> Adenylyl sulfate. ATP + Sulfate <=> Diphosphate + Adenylyl sulfate (R00529, EC 2.7.7.4). Catalysed by sulfate adenylyltransferase: Cagg_1550.
- Nitrite <=> Nitric oxide. Nitric oxide + H2O + Ferricytochrome c <=> Nitrite + Ferrocytochrome c + H+ (R00783, EC 1.7.2.1). Catalysed by nitrite reductase (NO-forming): Cagg_1796.
- Nitrite <=> Nitric oxide. Nitric oxide + H2O + Oxidized azurin <=> Nitrite + Reduced azurin + H+ (R00785, EC 1.7.2.1). Catalysed by nitrite reductase (NO-forming): Cagg_1796.
- Thiosulfate <=> Tetrathionate. 2 Thiosulfate + Decylubiquinone <=> Tetrathionate + Decylubiquinol (R07177, EC 1.8.5.2). Catalysed by thiosulfate dehydrogenase (quinone) large subunit: Cagg_0501.
- (Z)-But-2-ene-1,2,3-tricarboxylate <=> (2S,3R)-3-Hydroxybutane-1,2,3-tricarboxylate. (2S,3R)-3-Hydroxybutane-1,2,3-tricarboxylate <=> (Z)-But-2-ene-1,2,3-tricarboxylate + H2O (R04425, EC 4.2.1.99). Catalysed by aconitate hydratase A / 2-methylisocitrate dehydratase: Cagg_3721.
- Acetate <=> Acetyl-CoA. ATP + Acetate + CoA <=> ADP + Acetyl-CoA + Orthophosphate (R00229, EC 6.2.1.13). Catalysed by acetate---CoA ligase (ADP-forming): Cagg_3834.
- Glycolate <=> Glyoxylate. Glycolate + Oxygen <=> Glyoxylate + Hydrogen peroxide (R00475, EC 1.1.3.15). Catalysed by glycolate dehydrogenase FAD-linked subunit: Cagg_1531, Cagg_1893; glycolate dehydrogenase FAD-binding subunit: Cagg_1530, Cagg_1892; glycolate dehydrogenase iron-sulfur subunit: Cagg_1528.
- Glycolate <=> Glyoxylate. Glycolate + Acceptor <=> Glyoxylate + Reduced acceptor (R00476, EC 1.1.99.14). Catalysed by glycolate dehydrogenase FAD-linked subunit: Cagg_1531, Cagg_1893; glycolate dehydrogenase FAD-binding subunit: Cagg_1530, Cagg_1892; glycolate dehydrogenase iron-sulfur subunit: Cagg_1528.
- Glycolate <=> Glyoxylate. Glycolate + NAD+ <=> Glyoxylate + NADH + H+ (R00717, EC 1.1.1.26). Catalysed by glyoxylate reductase: Cagg_2722.
- Fumarate + Acetoacetate <=> 4-Fumarylacetoacetate. Acetoacetate + Fumarate <=> 4-Fumarylacetoacetate + H2O (R01364, EC 3.7.1.2). Catalysed by fumarylacetoacetase: Cagg_3806.
- (S)-Malate <=> Glyoxylate. (S)-Malate + CoA <=> Acetyl-CoA + H2O + Glyoxylate (R00472, EC 2.3.3.9). Catalysed by malate synthase: Cagg_3782.
- Pyruvate <=> Phosphoenolpyruvate. ATP + Pyruvate <=> ADP + Phosphoenolpyruvate (R00200, EC 2.7.1.40). Catalysed by pyruvate kinase: Cagg_0312.
- Phosphoenolpyruvate <=> Enolpyruvoyl-2-diphospho-5'-guanosine. Phosphoenolpyruvate + GTP <=> Enolpyruvoyl-2-diphospho-5'-guanosine + Diphosphate (R12646, EC 2.7.7.105). Catalysed by 2-phospho-L-lactate/phosphoenolpyruvate guanylyltransferase: Cagg_0666.
- Enolpyruvoyl-2-diphospho-5'-guanosine + 7,8-Didemethyl-8-hydroxy-5-deazariboflavin <=> Dehydro coenzyme F420-0. Enolpyruvoyl-2-diphospho-5'-guanosine + 7,8-Didemethyl-8-hydroxy-5-deazariboflavin <=> GMP + Dehydro coenzyme F420-0 (R12648, EC 2.7.8.28). Catalysed by LPPG:FO 2-phospho-L-lactate transferase: Cagg_0665.
- Pyruvate <=> Acetyl-CoA. Pyruvate + CoA + NAD+ <=> Acetyl-CoA + CO2 + NADH + H+ (R00209, EC 1.2.1.104). Catalysed by pyruvate dehydrogenase E1 component subunit alpha: Cagg_1615; pyruvate dehydrogenase E1 component subunit beta: Cagg_1616; pyruvate dehydrogenase E1 component: Cagg_0632; dihydrolipoyl dehydrogenase: Cagg_1128; pyruvate dehydrogenase E2 component (dihydrolipoyllysine-residue acetyltransferase): Cagg_1617.
- Pyruvate + Succinate semialdehyde <=> 2,4-Dihydroxyhept-2-enedioate. Succinate semialdehyde + Pyruvate <=> 2,4-Dihydroxyhept-2-enedioate (R01647, EC 4.1.2.52). Catalysed by 4-hydroxy-2-oxoheptanedioate aldolase: Cagg_1797.
- Succinate semialdehyde <=> Succinate. Succinate semialdehyde + NAD+ + H2O <=> Succinate + NADH + H+ (R00713, EC 1.2.1.16). Catalysed by succinate-semialdehyde dehydrogenase / glutarate-semialdehyde dehydrogenase: Cagg_2534.
- Succinate semialdehyde <=> Succinate. Succinate semialdehyde + NADP+ + H2O <=> Succinate + NADPH + H+ (R00714, EC 1.2.1.16, 1.2.1.79). Catalysed by succinate-semialdehyde dehydrogenase / glutarate-semialdehyde dehydrogenase: Cagg_2534.
- Oxaloacetate <=> Phosphoenolpyruvate. GTP + Oxaloacetate <=> GDP + Phosphoenolpyruvate + CO2 (R00431, EC 4.1.1.32). Catalysed by phosphoenolpyruvate carboxykinase (GTP): Cagg_3060.
- Oxaloacetate <=> Phosphoenolpyruvate. ITP + Oxaloacetate <=> IDP + Phosphoenolpyruvate + CO2 (R00726, EC 4.1.1.32). Catalysed by phosphoenolpyruvate carboxykinase (GTP): Cagg_3060.
- L-Glutamate <=> L-Glutamine. 2 L-Glutamate + 2 Oxidized ferredoxin <=> L-Glutamine + 2-Oxoglutarate + 2 Reduced ferredoxin + 2 H+ (R00021, EC 1.4.7.1). Catalysed by glutamate synthase (ferredoxin): Cagg_0145.
- 2-Oxoglutarate <=> Succinyl-CoA. 2-Oxoglutarate + CoA + NAD+ <=> Succinyl-CoA + CO2 + NADH + H+ (R08549, EC 1.2.1.105). Catalysed by 2-oxoglutarate dehydrogenase E1 component: Cagg_3723; dihydrolipoyl dehydrogenase: Cagg_1128; 2-oxoglutarate dehydrogenase E2 component (dihydrolipoamide succinyltransferase): Cagg_3722.
- 4-Aminobutanoate <=> Succinate semialdehyde. 4-Aminobutanoate + 2-Oxoglutarate <=> Succinate semialdehyde + L-Glutamate (R01648, EC 2.6.1.19). Catalysed by 4-aminobutyrate aminotransferase: Cagg_1464; 4-aminobutyrate aminotransferase / (S)-3-amino-2-methylpropionate transaminase / 5-aminovalerate transaminase: Cagg_0562.
- L-Glutamate <=> L-Glutamyl-tRNA(Glu). tRNA(Glu) + L-Glutamate + ATP <=> L-Glutamyl-tRNA(Glu) + Diphosphate + AMP (R05578, EC 6.1.1.17). Catalysed by glutamyl-tRNA synthetase: Cagg_2273.
- L-Glutamyl-tRNA(Glu) <=> (S)-4-Amino-5-oxopentanoate. L-Glutamyl-tRNA(Glu) + NADPH + H+ <=> (S)-4-Amino-5-oxopentanoate + tRNA(Glu) + NADP+ (R04109, EC 1.2.1.70). Catalysed by glutamyl-tRNA reductase: Cagg_1288.
- (S)-4-Amino-5-oxopentanoate <=> 5-Aminolevulinate. 5-Aminolevulinate <=> (S)-4-Amino-5-oxopentanoate (R02272, EC 5.4.3.8). Catalysed by glutamate-1-semialdehyde 2,1-aminomutase: Cagg_1293.
- 5-Aminolevulinate <=> Porphobilinogen. 2 5-Aminolevulinate <=> Porphobilinogen + 2 H2O (R00036, EC 4.2.1.24). Catalysed by porphobilinogen synthase: Cagg_1291.
- Porphobilinogen <=> Hydroxymethylbilane. 4 Porphobilinogen + H2O <=> Hydroxymethylbilane + 4 Ammonia (R00084, EC 2.5.1.61). Catalysed by hydroxymethylbilane synthase: Cagg_1289.
- Hydroxymethylbilane <=> Uroporphyrinogen III. Hydroxymethylbilane <=> Uroporphyrinogen III + H2O (R03165, EC 4.2.1.75). Catalysed by uroporphyrinogen-III synthase: Cagg_1290.
- Uroporphyrinogen III <=> Precorrin 2. 2 S-Adenosyl-L-methionine + Uroporphyrinogen III <=> 2 S-Adenosyl-L-homocysteine + Precorrin 2 (R03194, EC 2.1.1.107). Catalysed by uroporphyrin-III C-methyltransferase: Cagg_1263.
- Isocitrate <=> Glyoxylate. Isocitrate <=> Succinate + Glyoxylate (R00479, EC 4.1.3.1). Catalysed by isocitrate/methylisocitrate lyase: Cagg_0040.
- 3-Phospho-D-glycerate <=> 3-Phosphonooxypyruvate. 3-Phospho-D-glycerate + NAD+ <=> 3-Phosphonooxypyruvate + NADH + H+ (R01513, EC 1.1.1.95). Catalysed by D-3-phosphoglycerate dehydrogenase / 2-oxoglutarate reductase: Cagg_3620.
- D-Fructose 6-phosphate <=> D-Fructose 1,6-bisphosphate. Diphosphate + D-Fructose 6-phosphate <=> Orthophosphate + D-Fructose 1,6-bisphosphate (R00764, EC 2.7.1.90). Catalysed by ATP-dependent phosphofructokinase / diphosphate-dependent phosphofructokinase: Cagg_3643.
- Glutaryl-CoA <=> Glutaconyl-1-CoA. Glutaryl-CoA + Acceptor <=> Glutaconyl-1-CoA + Reduced acceptor (R05579, EC 1.3.99.32). Catalysed by glutaryl-CoA dehydrogenase (non-decarboxylating): Cagg_0741.
- Glutaconyl-1-CoA <=> Crotonoyl-CoA. Glutaconyl-1-CoA <=> Crotonoyl-CoA + CO2 (R03028, EC 1.3.8.6, 7.2.4.5). Catalysed by carboxybiotin decarboxylase: Cagg_0382, Cagg_0996; glutaconyl-CoA/methylmalonyl-CoA decarboxylase subunit gamma: Cagg_0381, Cagg_0997; glutaconyl-CoA/methylmalonyl-CoA decarboxylase subunit delta: Cagg_0380, Cagg_0998.
- L-Serine <=> O-Acetyl-L-serine. L-Serine + Acetyl-CoA <=> O-Acetyl-L-serine + CoA (R00586, EC 2.3.1.30). Catalysed by serine O-acetyltransferase: Cagg_2375.
- Hydrogen sulfide + O-Acetyl-L-serine <=> Acetate + L-Cysteine. O-Acetyl-L-serine + Hydrogen sulfide <=> L-Cysteine + Acetate (R00897, EC 2.5.1.47). Catalysed by cysteine synthase: Cagg_2021.
- L-Serine <=> 5,10-Methylenetetrahydromethanopterin. L-Serine + 5,6,7,8-Tetrahydromethanopterin <=> 5,10-Methylenetetrahydromethanopterin + Glycine + H2O (R09099, EC 2.1.2.1). Catalysed by glycine hydroxymethyltransferase: Cagg_3468.
- 2-Phospho-D-glycerate <=> 3-Phospho-D-glycerate (R01518, EC 5.4.2.11, 5.4.2.12). Catalysed by 2,3-bisphosphoglycerate-dependent phosphoglycerate mutase: Cagg_0909; 2,3-bisphosphoglycerate-independent phosphoglycerate mutase: Cagg_1890.
- alpha-D-Glucose 6-phosphate <=> beta-D-Fructose 6-phosphate (R02740, EC 5.3.1.9). Catalysed by glucose-6-phosphate isomerase: Cagg_1484.
- Homogentisate <=> 4-Maleylacetoacetate. Homogentisate + Oxygen <=> 4-Maleylacetoacetate (R02519, EC 1.13.11.5). Catalysed by homogentisate 1,2-dioxygenase: Cagg_3805.
- 2,3-Dihydroxytoluene <=> 2-Hydroxy-6-keto-2,4-heptadienoate. 2,3-Dihydroxytoluene + Oxygen <=> 2-Hydroxy-6-keto-2,4-heptadienoate (R04089, EC 1.13.11.2). Catalysed by catechol 2,3-dioxygenase: Cagg_0614.
- L-Aspartate 4-semialdehyde <=> (2S,4S)-4-Hydroxy-2,3,4,5-tetrahydrodipicolinate. L-Aspartate 4-semialdehyde + Pyruvate <=> (2S,4S)-4-Hydroxy-2,3,4,5-tetrahydrodipicolinate + H2O (R10147, EC 4.3.3.7). Catalysed by 4-hydroxy-tetrahydrodipicolinate synthase: Cagg_1818.
- 3-Hydroxypimeloyl-CoA <=> 3-Oxopimeloyl-CoA. 3-Hydroxypimeloyl-CoA + NAD+ <=> 3-Oxopimeloyl-CoA + NADH + H+ (R05305, EC 1.1.1.35). Catalysed by 3-hydroxyacyl-CoA dehydrogenase: Cagg_0347.
- 3-Oxopimeloyl-CoA <=> Glutaryl-CoA. 3-Oxopimeloyl-CoA + CoA <=> Glutaryl-CoA + Acetyl-CoA (R05586, EC 2.3.1.16). Catalysed by acetyl-CoA acyltransferase: Cagg_0348.
- Ammonia <=> L-Glutamine. ATP + L-Glutamate + Ammonia <=> ADP + Orthophosphate + L-Glutamine (R00253, EC 6.3.1.2). Catalysed by glutamine synthetase: Cagg_0422, Cagg_1793, Cagg_2657.
- Acrylic acid <=> Acrylamide. Acrylic acid + Ammonia <=> Acrylamide + H2O (R05551, EC 3.5.1.4). Catalysed by amidase: Cagg_3400.
- 3'-Phosphoadenylyl sulfate <=> Adenylyl sulfate. 3'-Phosphoadenylyl sulfate + H2O <=> Adenylyl sulfate + Orthophosphate (R00508, EC 3.1.3.7). Catalysed by bifunctional oligoribonuclease and PAP phosphatase NrnA: Cagg_3570.
- O-Succinyl-L-homoserine + Hydrogen sulfide <=> L-Homocysteine + Succinate (R01288, EC 2.5.1.48). Catalysed by cystathionine gamma-synthase: Cagg_1948.
- Hydrogen sulfide <=> Sulfur. Hydrogen sulfide + NAD+ <=> Sulfur + NADH + H+ (R10419, EC 1.8.1.18). Catalysed by CoA-dependent NAD(P)H sulfur oxidoreductase: Cagg_0199.
- Hydrogen sulfide <=> Sulfur. Hydrogen sulfide + NADP+ <=> Sulfur + NADPH + H+ (R10438, EC 1.8.1.18). Catalysed by CoA-dependent NAD(P)H sulfur oxidoreductase: Cagg_0199.
- Methanethiol <=> Hydrogen sulfide. Methanethiol + Oxygen + H2O <=> Hydrogen sulfide + Formaldehyde + Hydrogen peroxide (R01851, EC 1.8.3.4). Catalysed by methanethiol oxidase: Cagg_2869.
- Thiosulfate <=> Sulfite. Thiosulfate + Cyanide ion <=> Sulfite + Thiocyanate (R01931, EC 2.8.1.1). Catalysed by thiosulfate/3-mercaptopyruvate sulfurtransferase: Cagg_0954.
- UDP-glucose <=> UDP-glucuronate. UDP-glucose + H2O + 2 NAD+ <=> UDP-glucuronate + 2 NADH + 2 H+ (R00286, EC 1.1.1.22). Catalysed by UDPglucose 6-dehydrogenase: Cagg_1110.
- O-Phospho-L-serine <=> L-Serine. O-Phospho-L-serine + H2O <=> L-Serine + Orthophosphate (R00582, EC 3.1.3.3). Catalysed by phosphoserine phosphatase: Cagg_3375.
- Ethanol <=> Acetaldehyde. Ethanol + NAD+ <=> Acetaldehyde + NADH + H+ (R00754, EC 1.1.1.1). Catalysed by alcohol dehydrogenase: Cagg_1718.
- beta-D-Glucose <=> beta-D-Glucose 6-phosphate. ATP + beta-D-Glucose <=> ADP + beta-D-Glucose 6-phosphate (R01600, EC 2.7.1.2). Catalysed by glucokinase: Cagg_0306.
- alpha-D-Glucose <=> alpha-D-Glucose 6-phosphate. ATP + alpha-D-Glucose <=> ADP + alpha-D-Glucose 6-phosphate (R01786, EC 2.7.1.2). Catalysed by glucokinase: Cagg_0306.
- D-Glucose 1-phosphate <=> alpha-D-Glucose 6-phosphate (R00959, EC 5.4.2.2). Catalysed by phosphomannomutase / phosphoglucomutase: Cagg_1993.
- Butanal <=> Butanoyl-CoA. Butanal + CoA + NAD+ <=> Butanoyl-CoA + NADH + H+ (R01172, EC 1.2.1.10). Catalysed by acetaldehyde dehydrogenase: Cagg_2033.
- Butanoyl-CoA <=> Crotonoyl-CoA. Butanoyl-CoA + FAD <=> FADH2 + Crotonoyl-CoA (R01175, EC 1.3.8.1). Catalysed by butyryl-CoA dehydrogenase: Cagg_0397.
- Benzoyl phosphate <=> Benzoate. Benzoyl phosphate + H2O <=> Benzoate + Orthophosphate (R01421, EC 3.6.1.7). Catalysed by acylphosphatase: Cagg_0770.
- Pyridoxamine <=> Pyridoxal. Pyridoxamine + H2O + Oxygen <=> Pyridoxal + Ammonia + Hydrogen peroxide (R01710, EC 1.4.3.5). Catalysed by pyridoxamine 5'-phosphate oxidase: Cagg_0332.
- Pyridoxine <=> Pyridoxal. Pyridoxine + Oxygen <=> Pyridoxal + Hydrogen peroxide (R01711, EC 1.4.3.5). Catalysed by pyridoxamine 5'-phosphate oxidase: Cagg_0332.
- L-Homoserine <=> O-Phospho-L-homoserine. ATP + L-Homoserine <=> ADP + O-Phospho-L-homoserine (R01771, EC 2.7.1.39). Catalysed by homoserine kinase type II: Cagg_0714.
- O-Phospho-L-homoserine <=> L-Threonine. O-Phospho-L-homoserine + H2O <=> L-Threonine + Orthophosphate (R01466, EC 4.2.3.1). Catalysed by threonine synthase: Cagg_1836.
- L-Threonine <=> Glycine. L-Threonine <=> Glycine + Acetaldehyde (R00751, EC 4.1.2.48). Catalysed by threonine aldolase: Cagg_1282.
- L-Homoserine <=> O-Succinyl-L-homoserine. Succinyl-CoA + L-Homoserine <=> CoA + O-Succinyl-L-homoserine (R01777, EC 2.3.1.46). Catalysed by homoserine O-acetyltransferase/O-succinyltransferase: Cagg_0969.
- L-Rhamnose <=> L-Rhamnulose (R02437, EC 5.3.1.14). Catalysed by L-rhamnose isomerase: Cagg_3315.
- L-Rhamnulose <=> L-Rhamnulose 1-phosphate. ATP + L-Rhamnulose <=> ADP + L-Rhamnulose 1-phosphate (R03014, EC 2.7.1.5). Catalysed by rhamnulokinase: Cagg_3317.
- (S)-Lactate <=> Pyruvate. (S)-Lactate + NAD+ <=> Pyruvate + NADH + H+ (R00703, EC 1.1.1.27). Catalysed by L-lactate dehydrogenase: Cagg_2397.
- 4-Hydroxyphenylacetate <=> 3,4-Dihydroxyphenylacetate. 4-Hydroxyphenylacetate + Oxygen + NADH + H+ <=> 3,4-Dihydroxyphenylacetate + NAD+ + H2O (R02698, EC 1.14.14.9). Catalysed by 4-hydroxyphenylacetate 3-monooxygenase: Cagg_2030.
- N-Succinyl-LL-2,6-diaminoheptanedioate <=> LL-2,6-Diaminoheptanedioate. N-Succinyl-LL-2,6-diaminoheptanedioate + H2O <=> Succinate + LL-2,6-Diaminoheptanedioate (R02734, EC 3.5.1.18). Catalysed by succinyl-diaminopimelate desuccinylase: Cagg_1025.
- meso-2,6-Diaminoheptanedioate <=> L-Lysine. meso-2,6-Diaminoheptanedioate <=> L-Lysine + CO2 (R00451, EC 4.1.1.20). Catalysed by diaminopimelate decarboxylase: Cagg_3415.
- L-Fuculose 1-phosphate <=> (S)-Lactaldehyde + Glycerone phosphate. L-Fuculose 1-phosphate <=> Glycerone phosphate + (S)-Lactaldehyde (R02262, EC 4.1.2.17). Catalysed by L-fuculose-phosphate aldolase: Cagg_3402.
- D-Fructose <=> D-Fructose 1-phosphate. Protein N(pi)-phospho-L-histidine + D-Fructose <=> Protein histidine + D-Fructose 1-phosphate (R03232, EC 2.7.1.202). Catalysed by fructose PTS system EIIBC or EIIC component: Cagg_2897.
- D-Allose 6-phosphate <=> D-Allulose 6-phosphate (R09030, EC 5.3.1.6). Catalysed by ribose 5-phosphate isomerase B: Cagg_0859.
- 3-Hydroxy-3-(4-methylpent-3-en-1-yl)glutaryl-CoA <=> 7-Methyl-3-oxo-6-octenoyl-CoA. 3-Hydroxy-3-(4-methylpent-3-en-1-yl)glutaryl-CoA <=> 7-Methyl-3-oxo-6-octenoyl-CoA + Acetate (R08090, EC 4.1.3.4). Catalysed by hydroxymethylglutaryl-CoA lyase: Cagg_1303.
- 7-Methyl-3-oxo-6-octenoyl-CoA <=> 5-Methylhex-4-enoyl-CoA + Acetyl-CoA. 7-Methyl-3-oxo-6-octenoyl-CoA + CoA <=> 5-Methylhex-4-enoyl-CoA + Acetyl-CoA (R08091, EC 2.3.1.16). Catalysed by acetyl-CoA acyltransferase: Cagg_0348.
- (2E)-5-Methylhexa-2,4-dienoyl-CoA <=> 3-Hydroxy-5-methylhex-4-enoyl-CoA. (2E)-5-Methylhexa-2,4-dienoyl-CoA + H2O <=> 3-Hydroxy-5-methylhex-4-enoyl-CoA (R08093, EC 4.2.1.17). Catalysed by enoyl-CoA hydratase: Cagg_1174.
- 5-Methyl-3-oxo-4-hexenoyl-CoA <=> 3-Methylcrotonyl-CoA. 5-Methyl-3-oxo-4-hexenoyl-CoA + CoA <=> 3-Methylcrotonyl-CoA + Acetyl-CoA (R08095, EC 2.3.1.16). Catalysed by acetyl-CoA acyltransferase: Cagg_0348.
- O-Phospho-L-serine <=> 3-Phosphonooxypyruvate. O-Phospho-L-serine + 2-Oxoglutarate <=> 3-Phosphonooxypyruvate + L-Glutamate (R04173, EC 2.6.1.52). Catalysed by phosphoserine aminotransferase: Cagg_2443.
- N-Succinyl-LL-2,6-diaminoheptanedioate <=> N-Succinyl-2-L-amino-6-oxoheptanedioate. N-Succinyl-LL-2,6-diaminoheptanedioate + 2-Oxoglutarate <=> N-Succinyl-2-L-amino-6-oxoheptanedioate + L-Glutamate (R04475, EC 2.6.1.17). Catalysed by acetylornithine/N-succinyldiaminopimelate aminotransferase: Cagg_1842.
- 3-Sulfocatechol <=> 2-Hydroxymuconate. 3-Sulfocatechol + Oxygen + H2O <=> 2-Hydroxymuconate + Sulfite (R07795, EC 1.13.11.2). Catalysed by catechol 2,3-dioxygenase: Cagg_0614.
- Chloroacetic acid <=> Glycolate. Chloroacetic acid + H2O <=> Glycolate + Hydrochloric acid (R05287, EC 3.8.1.3). Catalysed by haloacetate dehalogenase: Cagg_2835.
- trans-3-Chloro-2-propene-1-ol <=> trans-3-Chloroallyl aldehyde. trans-3-Chloro-2-propene-1-ol + NAD+ <=> trans-3-Chloroallyl aldehyde + NADH + H+ (R05233, EC 1.1.1.1). Catalysed by alcohol dehydrogenase: Cagg_1718.
- cis-3-Chloro-2-propene-1-ol <=> cis-3-Chloroallyl aldehyde. cis-3-Chloro-2-propene-1-ol + NAD+ <=> cis-3-Chloroallyl aldehyde + NADH + H+ (R05234, EC 1.1.1.1). Catalysed by alcohol dehydrogenase: Cagg_1718.
- 3-Vinylcatechol <=> 2-Hydroxy-6-oxoocta-2,4,7-trienoate. 3-Vinylcatechol + Oxygen <=> 2-Hydroxy-6-oxoocta-2,4,7-trienoate (R05404, EC 1.13.11.2). Catalysed by catechol 2,3-dioxygenase: Cagg_0614.
- Benzoylacetyl-CoA <=> Benzoyl-CoA. Benzoylacetyl-CoA + CoA <=> Benzoyl-CoA + Acetyl-CoA (R05506, EC 2.3.1.16). Catalysed by acetyl-CoA acyltransferase: Cagg_0348.
- Phenylpropanoate <=> cis-3-(Carboxy-ethyl)-3,5-cyclo-hexadiene-1,2-diol. Phenylpropanoate + Oxygen + NADH + H+ <=> cis-3-(Carboxy-ethyl)-3,5-cyclo-hexadiene-1,2-diol + NAD+ (R06782, EC 1.14.12.19). Catalysed by 3-phenylpropionate/trans-cinnamate dioxygenase ferredoxin component: Cagg_0955.
- 4-Chlorocatechol <=> 5-Chloro-2-hydroxymuconic semialdehyde. 4-Chlorocatechol + Oxygen <=> 5-Chloro-2-hydroxymuconic semialdehyde (R05406, EC 1.13.11.2). Catalysed by catechol 2,3-dioxygenase: Cagg_0614.
- 1-Carboxybiuret <=> Urea-1,3-dicarboxylate. 1-Carboxybiuret + H2O <=> Urea-1,3-dicarboxylate + Ammonia (R12333, EC 3.5.1.131). Catalysed by 1-carboxybiuret hydrolase: Cagg_2536.
- 1-Hydroxymethylnaphthalene <=> 1-Naphthaldehyde. 1-Hydroxymethylnaphthalene + NAD+ <=> 1-Naphthaldehyde + NADH + H+ (R06917, EC 1.1.1.1). Catalysed by alcohol dehydrogenase: Cagg_1718.
- (2-Naphthyl)methanol <=> 2-Naphthaldehyde. (2-Naphthyl)methanol + NAD+ <=> 2-Naphthaldehyde + NADH + H+ (R06927, EC 1.1.1.1). Catalysed by alcohol dehydrogenase: Cagg_1718.
- 2-Phenylacetamide <=> Phenylacetic acid. 2-Phenylacetamide + H2O <=> Phenylacetic acid + Ammonia (R02540, EC 3.5.1.4). Catalysed by amidase: Cagg_3400.
- Benzamide <=> Benzoate. Benzamide + H2O <=> Benzoate + Ammonia (R05590, EC 3.5.1.4). Catalysed by amidase: Cagg_3400.
- 2,4-Diamino-6-nitrotoluene <=> 2,4-Diamino-6-hydroxylaminotoluene (R08034, EC 1.12.99.6). Catalysed by uptake hydrogenase small subunit: Cagg_0470; uptake hydrogenase large subunit: Cagg_0471.
- 3,24-Dioxocholest-4-en-26-oyl-CoA <=> 3-Oxochol-4-en-24-oyl-CoA. 3,24-Dioxocholest-4-en-26-oyl-CoA + CoA <=> 3-Oxochol-4-en-24-oyl-CoA + Propanoyl-CoA (R13467, EC 2.3.1.16). Catalysed by acetyl-CoA acyltransferase: Cagg_0348.
- 3,22-Dioxochol-4-en-24-oyl-CoA <=> 3-Oxopregnene-20-carboxyl-CoA. 3,22-Dioxochol-4-en-24-oyl-CoA + CoA <=> 3-Oxopregnene-20-carboxyl-CoA + Acetyl-CoA (R13471, EC 2.3.1.16). Catalysed by acetyl-CoA acyltransferase: Cagg_0348.
- 3-[(3aS,4S,5R,7aS)-5-Hydroxy-7a-methyl-1-oxooctahydro-1H-inden-4-yl]-3-oxopropanoyl-CoA <=> (3aS,4S,5R,7aS)-5-Hydroxy-7a-methyl-1-oxooctahydro-1H-indene-4-carboxyl-CoA + Acetyl-CoA. 3-[(3aS,4S,5R,7aS)-5-Hydroxy-7a-methyl-1-oxooctahydro-1H-inden-4-yl]-3-oxopropanoyl-CoA + CoA <=> (3aS,4S,5R,7aS)-5-Hydroxy-7a-methyl-1-oxooctahydro-1H-indene-4-carboxyl-CoA + Acetyl-CoA (R13479, EC 2.3.1.16). Catalysed by acetyl-CoA acyltransferase: Cagg_0348.
- 9-Carboxy-6-methyl-3,7-dioxononanoyl-CoA <=> 7-Carboxy-4-methyl-5-oxoheptanoyl-CoA. 9-Carboxy-6-methyl-3,7-dioxononanoyl-CoA + CoA <=> 7-Carboxy-4-methyl-5-oxoheptanoyl-CoA + Acetyl-CoA (R13483, EC 2.3.1.16). Catalysed by acetyl-CoA acyltransferase: Cagg_0348.

## Other genes on the map
- Cagg_3407: alpha-methylacyl-CoA racemase [K01796; EC 5.1.99.4]
- Cagg_3495: glucose 1-dehydrogenase [K22969; EC 1.1.1.47]
- Cagg_2538: unsaturated pyranuronate lyase [K26933; EC 4.2.99.25]

## Modules complete in this genome
- Pentose phosphate pathway (Pentose phosphate cycle) (M00004)
- Pentose phosphate pathway, oxidative phase, glucose-6P => ribulose-5P (M00006)
- Pentose phosphate pathway, non-oxidative phase, fructose-6P => ribose-5P (M00007)
- 3-Hydroxypropionate bi-cycle (M00376)
- CAM (Crassulacean acid metabolism), dark (M00168)
- Sulfur reduction, sulfur => sulfide (M00986)

## Related pathways
- Glycolysis / Gluconeogenesis; Citrate cycle (TCA cycle); Pentose phosphate pathway; Fructose and mannose metabolism; Ascorbate and aldarate metabolism; Purine metabolism; Glycine, serine and threonine metabolism; Lysine biosynthesis; Lysine degradation; Tyrosine metabolism; Phenylalanine metabolism; Chlorocyclohexane and chlorobenzene degradation; Benzoate degradation; Phosphonate and phosphinate metabolism; Inositol phosphate metabolism; Pyruvate metabolism; Dioxin degradation; Xylene degradation; Chloroalkane and chloroalkene degradation; Naphthalene degradation; Aminobenzoate degradation; Glyoxylate and dicarboxylate metabolism; Styrene degradation; Methane metabolism; Carbon fixation by Calvin cycle; Other carbon fixation pathways; Vitamin B6 metabolism; Nicotinate and nicotinamide metabolism; Pinene, camphor and geraniol degradation; Nitrogen metabolism; Sulfur metabolism
